2775506928_genes (wtscott31/megasphaera-mjr8396c-gem): adenine salvage
Organism: an organism or community that the file does not name
10 reactions and 3 genes.

- H2O + H+ + Adenine -> NH3 + HYXN in the cytosol. Adenine aminohydrolase (EC 3.5.4.2), encoded by 2776383107.
- PRPP + HYXN -> PPi + H+ + IMP in the cytosol. IMP:diphosphate phospho-D-ribosyltransferase (EC 2.4.2.8), encoded by 2776381555.
- PRPP + Adenine -> PPi + H+ + AMP in the cytosol. AMP:diphosphate phospho-D-ribosyltransferase (EC 2.4.2.8), encoded by 2776381555.
- PRPP + Guanine -> PPi + H+ + GMP in the cytosol. GMP:diphosphate 5-phospho-alpha-D-ribosyltransferase (EC 2.4.2.8), encoded by 2776381555.
- PRPP + XAN -> PPi + H+ + XMP in the cytosol. XMP:pyrophosphate phosphoribosyltransferase (EC 2.4.2.8), encoded by 2776381555 or 2776381891.
- PRPP + 5-Amino-4-imidazolecarboxyamide -> PPi + H+ + AICAR in the cytosol. 1-(5'-Phosphoribosyl)-5-amino-4-imidazolecarboxamide:pyrophosphate phosphoribosyltransferase (EC 2.4.2.7), no gene assigned.
- PPi + H+ + AICAR <-> PRPP + C04051 in the cytosol. adenine phosphoribosyltransferase (EC 2.4.2.7), no gene assigned.
- PRPP + Mercaptopurine <-> PPi + 6-Thioinosine 5'-monophosphate in the cytosol. 6-thioinosine 5'-monophosphate:diphosphate phospho-D-ribosyltransferase (EC 2.4.2.8), encoded by 2776381555.
- PRPP + 6-Methylmercaptopurine -> PPi + 6-Methylthioinosine-5'-monophosphate in the cytosol. 6-methylthiopurine 5'-monophosphate ribonucleotide:diphosphate phospho-D-ribosyltransferase (EC 2.4.2.8), encoded by 2776381555.
- PRPP + Thioguanine <-> PPi + 6-Thioguanosine monophosphate in the cytosol. 6-thioguanosine monophosphate:diphosphate phospho-D-ribosyltransferase (EC 2.4.2.8), encoded by 2776381555.

Genes: 2776381555, 2776383107, 2776381891